GCA_900637515.1 (dienerlab/2026_strain_course): ethylene biosynthesis II (microbes)
Organism: an organism or community that the file does not name
6 reactions and 1 gene.

- H2O + NAD + L-Glutamate5-semialdehyde -> 2 H+ + L-Glutamate + NADH in the cytosol. L-Glutamate 5-semialdehyde:NAD+ oxidoreductase (EC 1.2.1.88), encoded by LR134375_1_1434.
- 2 H2O + NAD + 1-Pyrroline-5-carboxylate -> H+ + L-Glutamate + NADH in the cytosol. (S)-1-pyrroline-5-carboxylate:NAD+ oxidoreductase (EC 1.2.1.88), encoded by LR134375_1_1434.
- 2 H2O + NADP + 1-Pyrroline-5-carboxylate -> H+ + L-Glutamate + NADPH in the cytosol. (S)-1-pyrroline-5-carboxylate:NADP+ oxidoreductase (EC 1.2.1.88), encoded by LR134375_1_1434.
- 2 H2O + NAD + 3-Hydroxy-L-1-pyrroline-5-carboxylate <-> H+ + NADH + 4-Hydroxy-L-glutamate in the cytosol. L-1-Pyrroline-3-hydroxy-5-carboxylate:NAD+ oxidoreductase (EC 1.2.1.88), encoded by LR134375_1_1434.
- 2 H2O + NADP + 3-Hydroxy-L-1-pyrroline-5-carboxylate <-> H+ + NADPH + 4-Hydroxy-L-glutamate in the cytosol. L-1-Pyrroline-3-hydroxy-5-carboxylate:NADP+ oxidoreductase (EC 1.2.1.88), encoded by LR134375_1_1434.
- 2 H+ + NADH + 4-Hydroxy-L-glutamate <-> H2O + NAD + L-4-Hydroxyglutamatesemialdehyde in the cytosol. L-erythro-4-Hydroxyglutamate:NAD+ oxidoreductase (EC 1.2.1.88), encoded by LR134375_1_1434.